# Tryptophan metabolism - Shewanella baltica OS117
KEGG pathway sbs00380
Organism: Shewanella baltica OS117 (Prokaryotes > Bacteria > other Gammaproteobacteria > Shewanella)
The steps and any description are KEGG's general ones. This genome's genes are matched to them by orthology.
Only part of this genome's gene assignments is listed here.
Class: Metabolism > Amino acid metabolism

Reactions:
* 3-Hydroxy-L-kynurenine => 3-Hydroxyanthranilate. 3-Hydroxy-L-kynurenine + H2O <=> 3-Hydroxyanthranilate + L-Alanine (R02668, EC 3.7.1.3). Catalysed by kynureninase: Sbal117_0407.
* 3-Hydroxyanthranilate => Cinnavalininate. 2 3-Hydroxyanthranilate + 4 Oxygen <=> Cinnavalininate + 2 Superoxide + 2 Hydrogen peroxide + 2 H+ (R02670, EC 1.11.1.21, 1.11.1.6). Catalysed by catalase: Sbal117_0990, Sbal117_1687; catalase-peroxidase: Sbal117_0971.
* (Indol-3-yl)acetamide => Indole-3-acetate. (Indol-3-yl)acetamide + H2O <=> Indole-3-acetate + Ammonia (R03096, EC 3.5.1.4). Catalysed by amidase: Sbal117_3272.
* L-Formylkynurenine => Formylanthranilate. L-Formylkynurenine + H2O <=> Formylanthranilate + L-Alanine (R03936, EC 3.7.1.3). Catalysed by kynureninase: Sbal117_0407.
* L-Kynurenine => Anthranilate. L-Kynurenine + H2O <=> Anthranilate + L-Alanine (R00987, EC 3.7.1.3). Catalysed by kynureninase: Sbal117_0407.
* 2-Oxoadipate => Glutaryl-CoA. 2-Oxoadipate + CoA + NAD+ <=> Glutaryl-CoA + CO2 + NADH + H+ (R01933, EC 1.2.1.-). Catalysed by dihydrolipoyl dehydrogenase: Sbal117_4070; 2-oxoglutarate dehydrogenase E2 component (dihydrolipoamide succinyltransferase): Sbal117_2651.
* Crotonoyl-CoA => (S)-3-Hydroxybutanoyl-CoA. (S)-3-Hydroxybutanoyl-CoA <=> Crotonoyl-CoA + H2O (R03026, EC 4.2.1.17). Catalysed by 3-hydroxyacyl-CoA dehydrogenase / enoyl-CoA hydratase / 3-hydroxybutyryl-CoA epimerase: Sbal117_2899; 3-hydroxyacyl-CoA dehydrogenase / enoyl-CoA hydratase / 3-hydroxybutyryl-CoA epimerase / enoyl-CoA isomerase: Sbal117_0021.
* (S)-3-Hydroxybutanoyl-CoA => Acetoacetyl-CoA. (S)-3-Hydroxybutanoyl-CoA + NAD+ <=> Acetoacetyl-CoA + NADH + H+ (R01975, EC 1.1.1.35). Catalysed by 3-hydroxyacyl-CoA dehydrogenase / enoyl-CoA hydratase / 3-hydroxybutyryl-CoA epimerase: Sbal117_2899; 3-hydroxyacyl-CoA dehydrogenase / enoyl-CoA hydratase / 3-hydroxybutyryl-CoA epimerase / enoyl-CoA isomerase: Sbal117_0021.
* Acetoacetyl-CoA => Acetyl-CoA. 2 Acetyl-CoA <=> CoA + Acetoacetyl-CoA (R00238, EC 2.3.1.9). Catalysed by acetyl-CoA C-acetyltransferase: Sbal117_1605.
